# Degradation of aromatic compounds - Magnetospirillum sp. ME-1
KEGG pathway magn01220
Organism: Magnetospirillum sp. ME-1 (Prokaryotes > Bacteria > Alphaproteobacteria > Magnetospirillum)
Projected from a reference pathway through KEGG orthologs, so not all of it need apply to this organism.
Class: Pathway map

Microorganisms are known to be capable of degrading diverse chemical substances including man-made chemicals in the environment that are mostly aromatic compounds. This diagram illustrates combination patterns of reaction modules for biodegradation of aromatic compounds, consisting of three main types of ring dihydroxylation modules, followed by meta- or ortho-cleavage modules, together with an optional preprocessing module for converting methyl group to carboxyl group on the aromatic ring.

Benzoyl-CoA degradation, benzoyl-CoA => 3-hydroxypimeloyl-CoA (module M00541, complete in this genome):
Step 1: Benzoyl-CoA => Cyclohexa-1,5-diene-1-carbonyl-CoA. Benzoyl-CoA + Reduced ferredoxin + 2 ATP + 2 H2O <=> Cyclohexa-1,5-diene-1-carbonyl-CoA + Oxidized ferredoxin + 2 Orthophosphate + 2 ADP (R02451, EC 1.3.7.8). Catalysed by benzoyl-CoA reductase subunit C: WV31_08600; benzoyl-CoA reductase subunit B: WV31_08605; benzoyl-CoA reductase subunit A: WV31_08610; benzoyl-CoA reductase subunit D: WV31_08615.
Step 2: Cyclohexa-1,5-diene-1-carbonyl-CoA => 6-Hydroxycyclohex-1-ene-1-carbonyl-CoA. Cyclohexa-1,5-diene-1-carbonyl-CoA + H2O <=> 6-Hydroxycyclohex-1-ene-1-carbonyl-CoA (R05597, EC 4.2.1.100). Catalysed by cyclohexa-1,5-dienecarbonyl-CoA hydratase: WV31_08595.
Step 3: 6-Hydroxycyclohex-1-ene-1-carbonyl-CoA => 6-Oxocyclohex-1-ene-1-carbonyl-CoA. 6-Hydroxycyclohex-1-ene-1-carbonyl-CoA + NAD+ <=> 6-Oxocyclohex-1-ene-1-carbonyl-CoA + NADH + H+ (R05581, EC 1.1.1.368). Catalysed by 6-hydroxycyclohex-1-ene-1-carbonyl-CoA dehydrogenase: WV31_08585.
Step 4: 6-Oxocyclohex-1-ene-1-carbonyl-CoA => 3-Hydroxypimeloyl-CoA. 6-Oxocyclohex-1-ene-1-carbonyl-CoA + 2 H2O <=> 3-Hydroxypimeloyl-CoA (R05594, EC 3.7.1.21). Catalysed by 6-oxocyclohex-1-ene-carbonyl-CoA hydrolase: WV31_08590.

Further reactions:
* 2-Hydroxy-5-carboxymethylmuconate semialdehyde => 5-Carboxymethyl-2-hydroxymuconate. 2-Hydroxy-5-carboxymethylmuconate semialdehyde + NAD+ + H2O <=> 5-Carboxymethyl-2-hydroxymuconate + NADH + H+ (R04418, EC 1.1.1.312). Catalysed by 2-hydroxy-4-carboxymuconate semialdehyde hemiacetal dehydrogenase: WV31_13620.
* 2-Hydroxycyclohexane-1-carbonyl-CoA => 2-Oxocyclohexane-1-carbonyl-CoA. 2-Hydroxycyclohexane-1-carbonyl-CoA + NAD+ <=> 2-Oxocyclohexane-1-carbonyl-CoA + NADH + H+ (R05582, EC 1.1.1.-). Catalysed by 2-hydroxycyclohexanecarboxyl-CoA dehydrogenase: WV31_06310.
* 4-Hydroxybenzoate => 3,4-Dihydroxybenzoate. 4-Hydroxybenzoate + Oxygen + NADPH + H+ <=> 3,4-Dihydroxybenzoate + NADP+ + H2O (R01298, EC 1.14.13.2). Catalysed by p-hydroxybenzoate 3-monooxygenase: WV31_13640.
* 4-Hydroxybenzoate => 4-Hydroxybenzoyl-CoA. ATP + 4-Hydroxybenzoate + CoA <=> AMP + Diphosphate + 4-Hydroxybenzoyl-CoA (R01300, EC 6.2.1.27). Catalysed by 4-hydroxybenzoate-CoA ligase: WV31_19615.
* 4-Hydroxybenzoyl-CoA => Benzoyl-CoA. 4-Hydroxybenzoyl-CoA + Reduced ferredoxin <=> Benzoyl-CoA + Oxidized ferredoxin + H2O (R05316, EC 1.1.7.1). Catalysed by 4-hydroxybenzoyl-CoA reductase subunit gamma: WV31_19865; 4-hydroxybenzoyl-CoA reductase subunit alpha: WV31_19860; 4-hydroxybenzoyl-CoA reductase subunit beta: WV31_19855.
* 2-Hydroxy-5-carboxymethylmuconate semialdehyde => 5-Carboxymethyl-2-hydroxymuconate. 2-Hydroxy-5-carboxymethylmuconate semialdehyde + NADP+ + H2O <=> 5-Carboxymethyl-2-hydroxymuconate + NADPH + H+ (R04419, EC 1.1.1.312). Catalysed by 2-hydroxy-4-carboxymuconate semialdehyde hemiacetal dehydrogenase: WV31_13620.
* Phenol => 4-Hydroxybenzoate. 4-Hydroxybenzoate <=> Phenol + CO2 (R01238, EC 4.1.1.61). Catalysed by flavin prenyltransferase: WV31_06530.

Modules complete in this genome:
* Benzoyl-CoA degradation, benzoyl-CoA => 3-hydroxypimeloyl-CoA (M00541)
